90245.4 (emmamglass/Bacterial_Pathogens_GENRE_Database): Phenylalanine metabolism
Organism: Oligella urethralis
16 reactions and 26 genes.
The model file names no subsystems; reactions are grouped by the subsystem or pathway that their identifiers have in BiGG, VMH, KEGG or MetaCyc, so a group may be only a fragment of its pathway.
Gene identifiers with a prefix, such as our:CEQ07_03085, appear to be sequence matches in KEGG and can belong to other species.

- (3S)-3-Hydroxyadipyl-CoA ⇌ 5-Carboxy-2-pentenoyl-CoA + H2O in the cytosol. 2,3-Dehydroadipyl-Coa Hydratase (EC 4.2.1.17), encoded by our:CEQ07_03085 or dex:HWD60_13890 or anx:ACH33_09500 or our:CEQ07_00290.
- (5Z)-7-carboxy-3-oxohept-5-enoyl-CoA + CoA ⇌ Acetyl-CoA + 5-Carboxy-2-pentenoyl-CoA in the cytosol. 3-oxo-5,6-dehydrosuberyl-CoA thiolase (EC 2.3.1.16), encoded by our:CEQ07_10770.
- Acetyl-CoA + Succinyl-CoA ⇌ 3-Oxoadipyl-CoA + CoA in the cytosol. Succinyl-CoA:acetyl-CoA C-acyltransferase (EC 2.3.1.-, 2.3.1.16, 2.3.1.174), encoded by our:CEQ07_10785 or our:CEQ07_11115.
- NAD + (3S)-3-Hydroxyadipyl-CoA ⇌ NADH + H+ + 3-Oxoadipyl-CoA in the cytosol. 3-Hydroxyadipyl-Coa Dehydrogenase (EC 1.1.1.157, 1.1.1.35), encoded by our:CEQ07_00290.
- Hippurate + H2O ⇌ Glycine + Benzoate in the cytosol. N-Benzoylglycine amidohydrolase (EC 3.5.1.32), encoded by aak:AA2016_6286.
- 2-Oxepin-2(3H)-ylideneacetyl-CoA → 2-(1,2-Epoxy-1,2-dihydrophenyl)acetyl-CoA in the cytosol. 2-(1,2-Epoxy-1,2-Dihydrophenyl)Acetyl-Coa Isomerase (EC 5.3.3.18), encoded by our:CEQ07_10770.
- H2O + D-Phenylalanine + A ⇌ NH3 + Phenylpyruvate + AH2 in the cytosol. D-phenylalanine:(acceptor) oxidoreductase (deaminating) (EC 1.4.99.1), encoded by our:CEQ07_00890 or our:CEQ07_08490.
- Phenylpyruvate + L-Glutamate ⇌ L-Phenylalanine + 2-Oxoglutarate in the cytosol. Phenylalanine Transaminase (EC 2.6.1.1, 2.6.1.5, 2.6.1.57), encoded by hhl:Halha_0382 or our:CEQ07_04855 or our:CEQ07_07335 or our:CEQ07_07195.
- D-Phenylalanine + 2-Oxoglutarate ⇌ Phenylpyruvate + D-Glutamate in the cytosol. D-Phenylalanine:2-oxoglutarate aminotransferase (EC 2.6.1.21), encoded by our:CEQ07_10165.
- 2-Phenylacetamide + H2O + H+ ⇌ NH3 + PACT in the cytosol. 2-phenylacetamide amidohydrolase (EC 3.5.1.4), encoded by lagg:B0E33_10030 or vei:Veis_0353.
- ATP + PACT + CoA → AMP + Phenylacetyl-CoA + PPi + 2 H+ in the cytosol. Phenylacetate-Coa Ligase (EC 6.2.1.30), encoded by hmi:soil367_10315 or dwd:DSCW_47150 or dba:Dbac_1405 or dalk:DSCA_28400 or our:CEQ07_00485.
- NADPH + O2 + H+ + Phenylacetyl-CoA → H2O + NADP + 2-(1,2-Epoxy-1,2-dihydrophenyl)acetyl-CoA in the cytosol. Phenylacetyl-Coa:Oxygen Oxidoreductase (1,2-Epoxidizing) (EC 1.14.13.149), encoded by nsd:BST91_11385.
- H2O + 2 Chinone + Phenylacetyl-CoA ⇌ Phenylglyoxylyl-CoA + 2 Quinol in the cytosol. phenylacetyl-CoA:quinone oxidoreductase (EC 1.17.5.1), encoded by aza:AZKH_2905.
- H2O + Phenylglyoxylyl-CoA → Benzoylformate + CoA + H+ in the cytosol. phenylglyoxylyl-CoA hydrolase (EC 3.1.2.25), encoded by aza:AZKH_2905.
- H2O + Phenylacetyl-CoA → 2-phenylacetate + CoA + H+ in the cytosol. R09840 (EC 3.1.2.-), encoded by obj:EIO64_00535.
- Caffeoyl-CoA + S-Adenosyl-L-methionine ⇌ Feruloyl-CoA + S-Adenosyl-homocysteine + H+ in the cytosol. Caffeoyl-CoA O-methyltransferase (EC 2.1.1.104), encoded by rrs:RoseRS_2965.